Chloroalkane and chloroalkene degradation in Lactobacillus helveticus
Subsystem of Lactobacillus helveticus CIRM-BIA 951 (Tjmoutinho/Lactobacillus), a genome-scale metabolic model of Lactobacillus helveticus. It holds 3 reactions and 2 genes.
The model file names no subsystems; reactions are grouped by the subsystem or pathway that their identifiers have in BiGG, VMH, KEGG or MetaCyc, so a group may be only a fragment of its pathway.

1. trans-3-Chloro-2-propene-1-ol:NAD+ oxidoreductase (rxn14054_c), EC 1.1.1.1
   NAD + trans-3-Chloro-2-propene-1-ol <-> NADH + H+ + 3-Chloroallyl aldehyde  (cytosol)
   Genes: 1226334_._3_._peg_._1512

2. cis-3-Chloro-2-propene-1-ol:NAD+ oxidoreductase (rxn14089_c), EC 1.1.1.1
   NAD + cis-3-Chloro-2-propene-1-ol <-> NADH + H+ + cis-3-Chloroallyl aldehyde  (cytosol)
   Genes: 1226334_._3_._peg_._1512

3. dichloromethane chloride-lyase (adding H2O; chloride-hydrolysing; formaldehyde-forming) (rxn00428_c), EC 4.5.1.3
   H2O + Dichloromethane <-> Formaldehyde + 2 H+ + 2 Cl-  (cytosol)
   Genes: 1226334_._3_._peg_._317